Reactions with no subsystem in Lactobacillus gasseri (part 2 of 2)
Subsystem of Lactobacillus gasseri strain PSS7772D (Tjmoutinho/Lactobacillus), a genome-scale metabolic model of Lactobacillus gasseri. It holds 245 reactions and 180 genes.

- H2O + alpha-Methyl-D-glucoside <-> D-Glucose + Methanol in the cytosol. beta-glucosidase (methyl-alpha-D-glucoside) (EC 3.2.1.21), encoded by 1596__SBML_DOT$SBML_DOT__peg_._1506 or 1596__SBML_DOT$SBML_DOT__peg_._1507.
- H2O + beta-Methylglucoside <-> D-Glucose + Methanol in the cytosol. beta-glucosidase (EC 3.2.1.21), encoded by 1596__SBML_DOT$SBML_DOT__peg_._1506 or 1596__SBML_DOT$SBML_DOT__peg_._1507.
- -> RNA transcription in the cytosol. RNA transcription, encoded by 1596__SBML_DOT$SBML_DOT__peg_._1014 and 1596__SBML_DOT$SBML_DOT__peg_._1015 and 1596__SBML_DOT$SBML_DOT__peg_._104 and 1596__SBML_DOT$SBML_DOT__peg_._688 and 1596__SBML_DOT$SBML_DOT__peg_._689 and 1596__SBML_DOT$SBML_DOT__peg_._721 and 1596__SBML_DOT$SBML_DOT__peg_._73 and 1596__SBML_DOT$SBML_DOT__peg_._781 and 1596__SBML_DOT$SBML_DOT__peg_._923.
- CTP + 1,2-didodecanoyl-sn-glycerol 3-phosphate <-> PPi + H+ + CDP-1,2-didodecanoylglycerol in the cytosol. CDP-diacylglycerol synthetase (n-C12:0) (EC 2.7.7.41), encoded by 1596__SBML_DOT$SBML_DOT__peg_._99.
- alpha-D-Hexose 1-phosphate <-> alpha-D-Hexose 6-phosphate in the cytosol. alpha-D-Hexose 1-phosphate 1,6-phosphomutase (EC 5.4.2.2), encoded by 1596__SBML_DOT$SBML_DOT__peg_._158.
- NAD + Formaldehyde + Mycothiol <-> NADH + H+ + S-Formylmycothiol in the cytosol. formaldehyde:NAD+ oxidoreductase (mycothiol-formylating) (EC 1.2.1.-, 1.2.1.66), encoded by 1596__SBML_DOT$SBML_DOT__peg_._1081.
- H2O + Ala-Leu -> L-Alanine + L-Leucine in the cytosol. aminopeptidase (EC 3.4.13.18), encoded by 1596__SBML_DOT$SBML_DOT__peg_._1267 or 1596__SBML_DOT$SBML_DOT__peg_._39.
- 24 CDPglycerol + Diglucosyl-1,2 diisotetradecanoylglycerol <-> 24 CMP + 24 H+ + Isotetradecanoyllipoteichoic acid (n=24), linked, unsubstituted in the cytosol. isotetradecanoyl-lipoteichoic acid synthesis (n=24), linked, unsubstituted (EC 2.7.8.12), encoded by 1596__SBML_DOT$SBML_DOT__peg_._1808.
- 24 ATP + 24 D-Alanine + Isotetradecanoyllipoteichoic acid (n=24), linked, unsubstituted -> 24 PPi + 24 AMP + 48 H+ + Isotetradecanoyllipoteichoic acid (n=24), linked, D-alanine substituted in the cytosol. isotetradecanoyl-lipoteichoic acid synthesis (n=24), unlinked, D-alanine substituted, encoded by 1596__SBML_DOT$SBML_DOT__peg_._1684 or 1596__SBML_DOT$SBML_DOT__peg_._1685.
- 24 UDP-glucose + Isotetradecanoyllipoteichoic acid (n=24), linked, unsubstituted <-> 24 UDP + Isotetradecanoyllipoteichoic acid (n=24), linked, glucose substituted in the cytosol. isotetradecanoyl-lipoteichoic acid synthesis (n=24), linked, glucose substituted (EC 2.4.1.52), encoded by 1596__SBML_DOT$SBML_DOT__peg_._1801.
- NAD + Secondary alcohol <-> NADH + H+ + Ketone in the cytosol. Secondary_alcohol:NAD+ oxidoreductase (EC 1.1.1.1), encoded by 1596__SBML_DOT$SBML_DOT__peg_._1154.
- -> Protein biosynthesis in the cytosol. Protein biosynthesis, encoded by (1596__SBML_DOT$SBML_DOT__peg_._1551 or 1596__SBML_DOT$SBML_DOT__peg_._470) and 1596__SBML_DOT$SBML_DOT__peg_._1052 and 1596__SBML_DOT$SBML_DOT__peg_._1102 and 1596__SBML_DOT$SBML_DOT__peg_._1155 and 1596__SBML_DOT$SBML_DOT__peg_._1448 and 1596__SBML_DOT$SBML_DOT__peg_._1543 and 1596__SBML_DOT$SBML_DOT__peg_._1547 and 1596__SBML_DOT$SBML_DOT__peg_._1574 and 1596__SBML_DOT$SBML_DOT__peg_._1581 and 1596__SBML_DOT$SBML_DOT__peg_._170 and 1596__SBML_DOT$SBML_DOT__peg_._174 and 1596__SBML_DOT$SBML_DOT__peg_._1817 and 1596__SBML_DOT$SBML_DOT__peg_._1818 and 1596__SBML_DOT$SBML_DOT__peg_._1819 and 1596__SBML_DOT$SBML_DOT__peg_._196 and 1596__SBML_DOT$SBML_DOT__peg_._23 and 1596__SBML_DOT$SBML_DOT__peg_._288 and 1596__SBML_DOT$SBML_DOT__peg_._37 and 1596__SBML_DOT$SBML_DOT__peg_._38 and 1596__SBML_DOT$SBML_DOT__peg_._398 and 1596__SBML_DOT$SBML_DOT__peg_._53 and 1596__SBML_DOT$SBML_DOT__peg_._60 and 1596__SBML_DOT$SBML_DOT__peg_._615 and 1596__SBML_DOT$SBML_DOT__peg_._672 and 1596__SBML_DOT$SBML_DOT__peg_._684 and 1596__SBML_DOT$SBML_DOT__peg_._691 and 1596__SBML_DOT$SBML_DOT__peg_._692 and 1596__SBML_DOT$SBML_DOT__peg_._694 and 1596__SBML_DOT$SBML_DOT__peg_._695 and 1596__SBML_DOT$SBML_DOT__peg_._696 and 1596__SBML_DOT$SBML_DOT__peg_._697 and 1596__SBML_DOT$SBML_DOT__peg_._698 and 1596__SBML_DOT$SBML_DOT__peg_._699 and 1596__SBML_DOT$SBML_DOT__peg_._700 and 1596__SBML_DOT$SBML_DOT__peg_._701 and 1596__SBML_DOT$SBML_DOT__peg_._702 and 1596__SBML_DOT$SBML_DOT__peg_._703 and 1596__SBML_DOT$SBML_DOT__peg_._704 and 1596__SBML_DOT$SBML_DOT__peg_._705 and 1596__SBML_DOT$SBML_DOT__peg_._706 and 1596__SBML_DOT$SBML_DOT__peg_._707 and 1596__SBML_DOT$SBML_DOT__peg_._708 and 1596__SBML_DOT$SBML_DOT__peg_._709 and 1596__SBML_DOT$SBML_DOT__peg_._710 and 1596__SBML_DOT$SBML_DOT__peg_._711 and 1596__SBML_DOT$SBML_DOT__peg_._712 and 1596__SBML_DOT$SBML_DOT__peg_._713 and 1596__SBML_DOT$SBML_DOT__peg_._714 and 1596__SBML_DOT$SBML_DOT__peg_._718 and 1596__SBML_DOT$SBML_DOT__peg_._719 and 1596__SBML_DOT$SBML_DOT__peg_._720 and 1596__SBML_DOT$SBML_DOT__peg_._722 and 1596__SBML_DOT$SBML_DOT__peg_._727 and 1596__SBML_DOT$SBML_DOT__peg_._728 and 1596__SBML_DOT$SBML_DOT__peg_._742 and 1596__SBML_DOT$SBML_DOT__peg_._743 and 1596__SBML_DOT$SBML_DOT__peg_._768 and 1596__SBML_DOT$SBML_DOT__peg_._771 and 1596__SBML_DOT$SBML_DOT__peg_._773 and 1596__SBML_DOT$SBML_DOT__peg_._780 and 1596__SBML_DOT$SBML_DOT__peg_._79 and 1596__SBML_DOT$SBML_DOT__peg_._816 and 1596__SBML_DOT$SBML_DOT__peg_._817 and 1596__SBML_DOT$SBML_DOT__peg_._82 and 1596__SBML_DOT$SBML_DOT__peg_._829 and 1596__SBML_DOT$SBML_DOT__peg_._836 and 1596__SBML_DOT$SBML_DOT__peg_._837 and 1596__SBML_DOT$SBML_DOT__peg_._852 and 1596__SBML_DOT$SBML_DOT__peg_._853 and 1596__SBML_DOT$SBML_DOT__peg_._890 and 1596__SBML_DOT$SBML_DOT__peg_._891 and 1596__SBML_DOT$SBML_DOT__peg_._914 and 1596__SBML_DOT$SBML_DOT__peg_._920 and 1596__SBML_DOT$SBML_DOT__peg_._921 and 1596__SBML_DOT$SBML_DOT__peg_._94.
- CTP + 1,2-dihexadec-9-enoyl-sn-glycerol 3-phosphate <-> PPi + H+ + CDP-1,2-dihexadec-9-enoylglycerol in the cytosol. CDP-diacylglycerol synthetase (n-C16:1) (EC 2.7.7.41), encoded by 1596__SBML_DOT$SBML_DOT__peg_._99.
- H2O + GM2 <-> Neu5Ac + GA2 in the cytosol. rxn06752 (EC 3.2.1.18), encoded by 1596__SBML_DOT$SBML_DOT__peg_._1506 or 1596__SBML_DOT$SBML_DOT__peg_._1507.
- Neu5Ac + LacCer <-> H2O + GM3 in the cytosol. rxn06394 (EC 3.2.1.18), encoded by 1596__SBML_DOT$SBML_DOT__peg_._1506 or 1596__SBML_DOT$SBML_DOT__peg_._1507.
- H2O + GT1b <-> Neu5Ac + GD1b in the cytosol. rxn03467 (EC 3.2.1.18), encoded by 1596__SBML_DOT$SBML_DOT__peg_._1506 or 1596__SBML_DOT$SBML_DOT__peg_._1507.
- Neu5Ac + GM1 <-> H2O + GD1a in the cytosol. rxn06760 (EC 3.2.1.18), encoded by 1596__SBML_DOT$SBML_DOT__peg_._1506 or 1596__SBML_DOT$SBML_DOT__peg_._1507.
- CMP-N-acetylneuraminate + GD1a <-> CMP + H+ + GT1b in the cytosol. rxn03185 (EC 2.4.99.8), encoded by 1596__SBML_DOT$SBML_DOT__peg_._46.
- CMP-N-acetylneuraminate + GM1 <-> CMP + H+ + GD1b in the cytosol. rxn06759 (EC 2.4.99.8), encoded by 1596__SBML_DOT$SBML_DOT__peg_._46.
- CTP + 1,2-dianteisopentadecanoyl-sn-glycerol 3-phosphate <-> PPi + H+ + CDP-1,2-dianteisopentadecanoylglycerol in the cytosol. anteisopentadecanoyl-phosphatidate cytidylyltransferase (EC 2.7.7.41), encoded by 1596__SBML_DOT$SBML_DOT__peg_._99.
- 5 H2O + Dextrin -> 6 D-Glucose in the cytosol. Maltodextrin glucosidase (dextrin), encoded by 1596__SBML_DOT$SBML_DOT__peg_._161.
- UDP-glucosamine <-> UDP-galactosamine in the cytosol. UDPglucosamine 4-epimerase (EC 5.1.3.16), encoded by 1596__SBML_DOT$SBML_DOT__peg_._1677.
- H2O + Arbutin-6P <-> D-glucose-6-phosphate + Quinol in the cytosol. Arbutin 6-phosphate glucohydrolase (EC 3.2.1.86), encoded by 1596__SBML_DOT$SBML_DOT__peg_._1126 or 1596__SBML_DOT$SBML_DOT__peg_._1127 or 1596__SBML_DOT$SBML_DOT__peg_._1183 or 1596__SBML_DOT$SBML_DOT__peg_._1659 or 1596__SBML_DOT$SBML_DOT__peg_._178 or 1596__SBML_DOT$SBML_DOT__peg_._1784 or 1596__SBML_DOT$SBML_DOT__peg_._183 or 1596__SBML_DOT$SBML_DOT__peg_._184 or 1596__SBML_DOT$SBML_DOT__peg_._189 or 1596__SBML_DOT$SBML_DOT__peg_._749.
- H2O + Salicin-6P -> D-glucose-6-phosphate + Saligenin in the cytosol. 6-phospho-beta-glucosidase, encoded by 1596__SBML_DOT$SBML_DOT__peg_._1126 or 1596__SBML_DOT$SBML_DOT__peg_._1127 or 1596__SBML_DOT$SBML_DOT__peg_._1183 or 1596__SBML_DOT$SBML_DOT__peg_._1659 or 1596__SBML_DOT$SBML_DOT__peg_._178 or 1596__SBML_DOT$SBML_DOT__peg_._1784 or 1596__SBML_DOT$SBML_DOT__peg_._183 or 1596__SBML_DOT$SBML_DOT__peg_._184 or 1596__SBML_DOT$SBML_DOT__peg_._189 or 1596__SBML_DOT$SBML_DOT__peg_._749.
- H2O + 5-Hydroxyisourate -> CO2 + H+ + (R)-Allantoin in the cytosol. rxn04132, no gene assigned.
- L-Lactate + Menaquinone 8 -> Pyruvate + Menaquinol 8 in the cytosol. L-Lactate dehydrogenase (menaquinone) (EC 1.1.2.3), encoded by 1596__SBML_DOT$SBML_DOT__peg_._1744 or 1596__SBML_DOT$SBML_DOT__peg_._1795 or 1596__SBML_DOT$SBML_DOT__peg_._678 or 1596__SBML_DOT$SBML_DOT__peg_._806.
- 24 CDPglycerol + Diglucosyl-1,2 dianteisopentadecanoylglycerol <-> 24 CMP + 24 H+ + Anteisopentadecanoyllipoteichoic acid (n=24), linked, unsubstituted in the cytosol. anteisopentadecanoyl-lipoteichoic acid synthesis (n=24), linked, unsubstituted (EC 2.7.8.12), encoded by 1596__SBML_DOT$SBML_DOT__peg_._1808.
- 24 UDP-glucose + Anteisopentadecanoyllipoteichoic acid (n=24), linked, unsubstituted <-> 24 UDP + Anteisopentadecanoyllipoteichoic acid (n=24), linked, glucose substituted in the cytosol. anteisopentadecanoyl-lipoteichoic acid synthesis (n=24), linked, glucose substituted (EC 2.4.1.52), encoded by 1596__SBML_DOT$SBML_DOT__peg_._1801.
- 24 ATP + 24 D-Alanine + Anteisopentadecanoyllipoteichoic acid (n=24), linked, unsubstituted -> 24 PPi + 24 AMP + 47 H+ + Anteisopentadecanoyllipoteichoic acid (n=24), linked, D-alanine substituted in the cytosol. anteisopentadecanoyl-lipoteichoic acid synthesis (n=24), unlinked, D-alanine substituted, encoded by 1596__SBML_DOT$SBML_DOT__peg_._1684 or 1596__SBML_DOT$SBML_DOT__peg_._1685.
- ATP + Protein histidine <-> ADP + H+ + Protein N-pros-phosphohistidine in the cytosol. ATP:protein-L-histidine N(pi)-phosphotransferase (EC 2.7.13.1), encoded by 1596__SBML_DOT$SBML_DOT__peg_._388 or 1596__SBML_DOT$SBML_DOT__peg_._562.
- CTP + 1,2-dioctadec-11-enoyl-sn-glycerol 3-phosphate <-> PPi + H+ + CDP-1,2-dioctadec-11-enoylglycerol in the cytosol. CDP-diacylglycerol synthetase (n-C18:1) (EC 2.7.7.41), encoded by 1596__SBML_DOT$SBML_DOT__peg_._99.
- CMP-N-acetylneuraminate + GM2 <-> CMP + H+ + GD2 in the cytosol. rxn06750 (EC 2.4.99.8), encoded by 1596__SBML_DOT$SBML_DOT__peg_._46.
- CTP + 1,2-dihexadecanoyl-sn-glycerol 3-phosphate <-> PPi + H+ + CDP-1,2-dihexadecanoylglycerol in the cytosol. CDP-diacylglycerol synthetase (n-C16:0) (EC 2.7.7.41), encoded by 1596__SBML_DOT$SBML_DOT__peg_._99.
- Protein serine <-> [Protein]-D-serine in the cytosol. [Protein]-L-serine epimerase (EC 5.1.1.16), encoded by 1596__SBML_DOT$SBML_DOT__peg_._390.
- ADP + ribose-5-phosphate <-> Phosphate + ADPribose in the cytosol. ADP:D-ribose-5-phosphate adenylyltransferase (EC 2.7.7.35), encoded by 1596__SBML_DOT$SBML_DOT__peg_._1799.
- 24 CDPglycerol + Diglucosyl-1,2 diisopentadecanoylglycerol <-> 24 CMP + 24 H+ + Isopentadecanoyllipoteichoic acid (n=24), linked, unsubstituted in the cytosol. isopentadecanoyl-lipoteichoic acid synthesis (n=24), linked, unsubstituted (EC 2.7.8.12), encoded by 1596__SBML_DOT$SBML_DOT__peg_._1808.
- 24 UDP-glucose + Isopentadecanoyllipoteichoic acid (n=24), linked, unsubstituted <-> 24 UDP + Isopentadecanoyllipoteichoic acid (n=24), linked, glucose substituted in the cytosol. isopentadecanoyl-lipoteichoic acid synthesis (n=24), linked, glucose substituted (EC 2.4.1.52), encoded by 1596__SBML_DOT$SBML_DOT__peg_._1801.
- 24 ATP + 24 D-Alanine + Isopentadecanoyllipoteichoic acid (n=24), linked, unsubstituted -> 24 PPi + 24 AMP + 48 H+ + Isopentadecanoyllipoteichoic acid (n=24), linked, D-alanine substituted in the cytosol. isopentadecanoyl-lipoteichoic acid synthesis (n=24), unlinked, D-alanine substituted, encoded by 1596__SBML_DOT$SBML_DOT__peg_._1684 or 1596__SBML_DOT$SBML_DOT__peg_._1685.
- CMP-N-acetylneuraminate + alpha-N-Acetylneuraminyl-2,3-beta-D-galactosyl-R <-> CMP + H+ + alpha-N-Acetylneuraminyl-2,8-alpha-N-acetylneuraminyl-2,3-beta-D- galactosyl-R in the cytosol. CMP-N-acetylneuraminate:alpha-N-acetylneuraminyl-2,3-beta-D-galactoside alpha-2,8-N-acetylneuraminyltransferase (EC 2.4.99.8), encoded by 1596__SBML_DOT$SBML_DOT__peg_._46.
- 3-Lysolecithin <-> 2-Lysolecithin in the cytosol. Lysolecithin 2,3-acylmutase (EC 5.4.1.1), encoded by 1596__SBML_DOT$SBML_DOT__peg_._544.
- CTP + 1,2-diisopentadecanoyl-sn-glycerol 3-phosphate <-> PPi + H+ + CDP-1,2-diisopentadecanoylglycerol in the cytosol. isopentadecanoyl-phosphatidate cytidylyltransferase (EC 2.7.7.41), encoded by 1596__SBML_DOT$SBML_DOT__peg_._99.
- NAD + Dihydrolipoamide <-> NADH + H+ + Lipoamide in the cytosol. Dihydrolipoamide:NAD+ oxidoreductase (EC 1.8.1.4), encoded by 1596__SBML_DOT$SBML_DOT__peg_._1770.
- H2O + cellobiose 6-phoshate -> D-Glucose + D-glucose-6-phosphate in the cytosol. 6-phospho-beta-D-glucosyl-(1->4)-D-glucose 6-phosphoglucohydrolase (EC 3.2.1.86), encoded by (1596__SBML_DOT$SBML_DOT__peg_._1126 or 1596__SBML_DOT$SBML_DOT__peg_._1127 or 1596__SBML_DOT$SBML_DOT__peg_._1183 or 1596__SBML_DOT$SBML_DOT__peg_._1659 or 1596__SBML_DOT$SBML_DOT__peg_._178 or 1596__SBML_DOT$SBML_DOT__peg_._1784 or 1596__SBML_DOT$SBML_DOT__peg_._183 or 1596__SBML_DOT$SBML_DOT__peg_._184 or 1596__SBML_DOT$SBML_DOT__peg_._189 or 1596__SBML_DOT$SBML_DOT__peg_._749) or (1596__SBML_DOT$SBML_DOT__peg_._1126 or 1596__SBML_DOT$SBML_DOT__peg_._1127 or 1596__SBML_DOT$SBML_DOT__peg_._1183 or 1596__SBML_DOT$SBML_DOT__peg_._1659 or 1596__SBML_DOT$SBML_DOT__peg_._178 or 1596__SBML_DOT$SBML_DOT__peg_._1784 or 1596__SBML_DOT$SBML_DOT__peg_._183 or 1596__SBML_DOT$SBML_DOT__peg_._184 or 1596__SBML_DOT$SBML_DOT__peg_._189 or 1596__SBML_DOT$SBML_DOT__peg_._749).
- 24 CDPglycerol + Diglucosyl-1,2 dimyristoylglycerol <-> 24 CMP + 24 H+ + Myristoyllipoteichoic acid (n=24), linked, unsubstituted in the cytosol. myristoyl-lipoteichoic acid synthesis (n=24), linked, unsubstituted (EC 2.7.8.12), encoded by 1596__SBML_DOT$SBML_DOT__peg_._1808.
- 24 ATP + 24 D-Alanine + Myristoyllipoteichoic acid (n=24), linked, unsubstituted -> 24 PPi + 24 AMP + 50 H+ + Myristoyllipoteichoic acid (n=24), linked, D-alanine substituted in the cytosol. myristoyl-lipoteichoic acid synthesis (n=24), unlinked, D-alanine substituted, encoded by 1596__SBML_DOT$SBML_DOT__peg_._1684 or 1596__SBML_DOT$SBML_DOT__peg_._1685.
- 24 UDP-glucose + Myristoyllipoteichoic acid (n=24), linked, unsubstituted <-> 24 UDP + Myristoyllipoteichoic acid (n=24), linked, glucose substituted in the cytosol. myristoyl-lipoteichoic acid synthesis (n=24), linked, glucose substituted (EC 2.4.1.52), encoded by 1596__SBML_DOT$SBML_DOT__peg_._1801.
- ATP + NH3 + Undecaprenyl-diphospho-N-acetylmuramoyl--N-acetylglucosamine-L-ala-D-glu-meso-2-6-diaminopimeloyl-D-ala-D-ala -> ADP + Phosphate + H+ + Undecaprenyl-diphospho-N-acetylmuramoyl-(N-acetylglucosamine)-L-alanyl-D-glutaminyl-meso-2,6-diaminopimeloyl-D-alanyl-D-alanine in the cytosol. Undecaprenyl-diphospho-N-acetylmuramoyl-(N-acetylglucosamine)- (EC 6.3.1.2), encoded by 1596__SBML_DOT$SBML_DOT__peg_._463.
- 45 CDPglycerol + N-Acetyl-beta-D-mannosaminyl-1,4-N-acetyl-D- glucosaminyldiphosphoundecaprenol <-> 45 CMP + 45 H+ + Prenol-45n teichoic acid in the cytosol. CDP-glycerol:poly(glycerophosphate) glycerophosphotransferase (EC 2.7.8.12), encoded by 1596__SBML_DOT$SBML_DOT__peg_._1808 and 1596__SBML_DOT$SBML_DOT__peg_._1808.
- 45 UDP-glucose + Prenol-45n teichoic acid <-> 45 UDP + Prenol-45n teichoic acid-glucose substituted in the cytosol. Poly(glycerol-phosphate) alpha-glucosyltransferase (EC 2.4.1.52), encoded by 1596__SBML_DOT$SBML_DOT__peg_._1801.
- 45 ATP + 45 D-Alanine + Prenol-45n teichoic acid -> 45 PPi + 45 AMP + 90 H+ + Prenol-45n teichoic acid-alanine substituted in the cytosol. D-alanine-poly(phosphoribitol) ligase (EC 6.1.1.13), encoded by (1596__SBML_DOT$SBML_DOT__peg_._1684 or 1596__SBML_DOT$SBML_DOT__peg_._1685) and 1596__SBML_DOT$SBML_DOT__peg_._1687 and 1596__SBML_DOT$SBML_DOT__peg_._1688.
- AMP + Triphosphate <-> ADP + PPi in the cytosol. adenylate kinase (Inorganic triphosphate), encoded by 1596__SBML_DOT$SBML_DOT__peg_._716.
- H2O + 5-Hydroxyisourate -> CO2 + H+ + Allantoin in the cytosol. rxn04133, no gene assigned.
- 24 CDPglycerol + Diglucosyl-1,2 dipalmitoylglycerol <-> 24 CMP + 24 H+ + Palmitoyllipoteichoic acid (n=24), linked, unsubstituted in the cytosol. palmitoyl-lipoteichoic acid synthesis (n=24), linked, unsubstituted (EC 2.7.8.12), encoded by 1596__SBML_DOT$SBML_DOT__peg_._1808.
- 24 UDP-glucose + Palmitoyllipoteichoic acid (n=24), linked, unsubstituted <-> 24 UDP + Palmitoyllipoteichoic acid (n=24), linked, glucose substituted in the cytosol. palmitoyl-lipoteichoic acid synthesis (n=24), linked, glucose substituted (EC 2.4.1.52), encoded by 1596__SBML_DOT$SBML_DOT__peg_._1801.
- 24 ATP + 24 D-Alanine + Palmitoyllipoteichoic acid (n=24), linked, unsubstituted -> 24 PPi + 24 AMP + 48 H+ + Palmitoyllipoteichoic acid (n=24), linked, D-alanine substituted in the cytosol. palmitoyl-lipoteichoic acid synthesis (n=24), unlinked, D-alanine substituted, encoded by 1596__SBML_DOT$SBML_DOT__peg_._1684 or 1596__SBML_DOT$SBML_DOT__peg_._1685.
- H2O2 + trdrd -> 2 H2O + trdox in the cytosol. hydrogen peroxide reductase (thioredoxin) (EC 1.11.1.-), encoded by Thioredoxin.
- CTP + 1,2-ditetradecanoyl-sn-glycerol 3-phosphate <-> PPi + H+ + CDP-1,2-ditetradecanoylglycerol in the cytosol. CDP-diacylglycerol synthetase (n-C14:0) (EC 2.7.7.41), encoded by 1596__SBML_DOT$SBML_DOT__peg_._99.
- H+ + Glycerophosphoethanolamine + ocdca -> H2O + 2-Acyl-sn-glycero-3-phosphoethanolamine (n-C18:0) in the cytosol. Lysophospholipase L2 (2-acylglycerophosphoethanolamine, n-C18:0) (EC 3.1.1.5), no gene assigned.
- H+ + ocdca + 2-Acyl-sn-glycero-3-phosphoethanolamine (n-C18:0) -> H2O + phosphatidylethanolamine dioctadecanoyl in the cytosol. Phospholipase A1 (phosphatidylethanolamine, n-C18:0) (periplasm) (EC 3.1.1.32), no gene assigned.
- H2O + 30 UDP-glucose + 30 UDP-N-acetyl-D-galactosamine -> 30 UDP + 30 H+ + 30 UMP + tcam in the cytosol. TECA4S, no gene assigned.
- O2 + 2-Octaprenyl-6-methoxyphenol -> H2O + 2-Octaprenyl-6-methoxy-1,4-benzoquinone in the cytosol. 2-octaprenyl-6-methoxyphenol hydroxylase, no gene assigned.
- O2 + 2 2-Octaprenylphenol -> 2 2-Octaprenyl-6-hydroxyphenol in the cytosol. 2-octaprenylphenol hydroxylase, no gene assigned.
- H+ + ocdca + Glycerophosphoglycerol -> H2O + 1-Acyl-sn-glycero-3-phosphoglycerol octadecanoyl in the cytosol. Lysophospholipase L1 (2-acylglycerophosphoglycerol, n-C18:0) (periplasm) (EC 3.1.1.5), no gene assigned.
- H+ + ocdca + 1-Acyl-sn-glycero-3-phosphoglycerol octadecanoyl -> H2O + Phosphatidylglycerol dioctadecanoyl in the cytosol. Phospholipase A2 (phosphatidylglycerol, n-C18:0) (periplasm) (EC 3.1.1.4), no gene assigned.
- 2 Phosphatidylglycerol dioctadecanoyl -> Glycerol + Stearoylcardiolipin (B. subtilis) in the cytosol. stearoyl-cardiolipin synthase, no gene assigned.
- Isopentenyldiphosphate + all-trans-Hexaprenyl diphosphate -> PPi + H+ + all-trans-Heptaprenyl diphosphate in the cytosol. trans-hexaprenyltranstransferase (EC 2.5.1.-, 2.5.1.30), no gene assigned.
- Isopentenyldiphosphate + all-trans-Heptaprenyl diphosphate -> PPi + H+ + Farnesylfarnesylgeraniol in the cytosol. rxn12008 (EC 2.5.1.-), no gene assigned.
- S-Adenosyl-L-methionine + Phospholipid olefinic fatty acid <-> S-Adenosyl-homocysteine + H+ + Phospholipid methylene fatty acid in the cytosol. S-Adenosyl-L-methionine:unsaturated-phospholipid methyltransferase (methenylating) (EC 2.1.1.16), encoded by 1596__SBML_DOT$SBML_DOT__peg_._1026.
- S-Adenosyl-homocysteine + H+ + Menaquinone 7 -> S-Adenosyl-L-methionine + 2dmmq7 in the cytosol. S-adenosylmethione:2-demthylmenaquinone methyltransferase (menaquinone 7), no gene assigned.
- NADH + CO2 + PPi + H+ + 2dmmq7 -> NAD + 1-4-Dihydroxy-2-naphthoate + all-trans-Heptaprenyl diphosphate in the cytosol. 1,4-dihydroxy-2-naphthoate octaprenyltransferase, no gene assigned.
- NADH + H+ + 13-methyl-trans-tetra-dec-2-enoyl-ACP -> NAD + 13-methyl-tetra-decanoyl-ACP in the cytosol. 13-methyl-trans-tetra-dec-2-enoyl-ACP:NAD+ oxidoreductase (A-specific) (EC 1.3.1.0), no gene assigned.
- Malonyl-acyl-carrierprotein- + 13-methyl-tetra-decanoyl-ACP -> CO2 + ACP + 15-methyl-3-oxo-hexa-decanoyl-ACP in the cytosol. 13-methyl-tetra-decanoyl-ACP:malonyl-[acyl-carrier-protein] C-acyltransferase (decarboxylating) (EC 2.3.1.0), no gene assigned.
- 8 H2O + 16 NADP + 7 CO2 + 7 ACP + Octadecanoyl-ACP -> 16 NADPH + 15 H+ + Acetoacetyl-ACP + 7 Malonyl-acyl-carrierprotein- in the cytosol. Fatty acid biosynthesis (n-C18:0), no gene assigned.
- Malonyl-acyl-carrierprotein- + 2-methylbutyryl-ACP -> CO2 + ACP + 4-methyl-3-oxo-hexanoyl-ACP in the cytosol. 4-methyl-3-oxo-hexanoyl-ACP:malonyl-[acyl-carrier-protein] C-acyltransferase (decarboxylating) (EC 2.3.1.0), no gene assigned.
- 2-Methylbutyryl-CoA + ACP -> CoA + H+ + 2-methylbutyryl-ACP in the cytosol. 2-methylbutanoyl-CoA:[acyl-carrier-protein] transferase (EC 2.3.1.0), no gene assigned.
- Isovaleryl-CoA + ACP -> CoA + H+ + isovaleryl-ACP in the cytosol. 3-methylbutanoyl-CoA:[acyl-carrier-protein] transferase (EC 2.3.1.0), no gene assigned.
- Malonyl-acyl-carrierprotein- + isovaleryl-ACP -> CO2 + ACP + 5-methyl-3-oxo-hexanoyl-ACP in the cytosol. 3-methylbutanoyl-ACP:malonyl-[acyl-carrier-protein] C-acyltransferase (decarboxylating) (EC 2.3.1.0), no gene assigned.
- NADPH + H+ + 5-methyl-3-oxo-hexanoyl-ACP -> NADP + 5-methyl-3-hydroxy-hexanoyl-ACP in the cytosol. 5-methyl-3-oxo-hexanoyl-ACP:NADP+ oxidoreductase (EC 1.1.1.0), no gene assigned.
- 5-methyl-3-hydroxy-hexanoyl-ACP -> H2O + 5-methyl-trans-hex-2-enoyl-ACP in the cytosol. 5-methyl-3-hydroxy-hexanoyl-ACP hydro-lyase (EC 4.2.1.0), no gene assigned.
- NADH + H+ + 5-methyl-trans-hex-2-enoyl-ACP -> NAD + 5-methyl-hexanoyl-ACP in the cytosol. 5-methyl-trans-hex-2-enoyl-ACP:NAD+ oxidoreductase (A-specific) (EC 1.3.1.0), no gene assigned.
- Malonyl-acyl-carrierprotein- + 5-methyl-hexanoyl-ACP -> CO2 + ACP + 7-methyl-3-oxo-octanoyl-ACP in the cytosol. 5-methyl-hexanoyl-ACP:malonyl-[acyl-carrier-protein] C-acyltransferase (decarboxylating) (EC 2.3.1.0), no gene assigned.
- NADPH + H+ + 7-methyl-3-oxo-octanoyl-ACP -> NADP + 7-methyl-3-hydroxy-octanoyl-ACP in the cytosol. 7-methyl-3-oxo-octanoyl-ACP:NADP+ oxidoreductase (EC 1.1.1.0), no gene assigned.
- 7-methyl-3-hydroxy-octanoyl-ACP -> H2O + 7-methyl-trans-oct-2-enoyl-ACP in the cytosol. 7-methyl-3-hydroxy-octanoyl-ACP hydro-lyase (EC 4.2.1.0), no gene assigned.
- NADH + H+ + 7-methyl-trans-oct-2-enoyl-ACP -> NAD + 7-methyl-octanoyl-ACP in the cytosol. 7-methyl-trans-oct-2-enoyl-ACP:NAD+ oxidoreductase (A-specific) (EC 1.3.1.0), no gene assigned.
- Malonyl-acyl-carrierprotein- + 7-methyl-octanoyl-ACP -> CO2 + ACP + 9-methyl-3-oxo-decanoyl-ACP in the cytosol. 7-methyl-octanoyl-ACP:malonyl-[acyl-carrier-protein] C-acyltransferase (decarboxylating) (EC 2.3.1.0), no gene assigned.
- NADPH + H+ + 9-methyl-3-oxo-decanoyl-ACP -> NADP + 9-methyl-3-hydroxy-decanoyl-ACP in the cytosol. 9-methyl-3-oxo-decanoyl-ACP:NADP+ oxidoreductase (EC 1.1.1.0), no gene assigned.
- 9-methyl-3-hydroxy-decanoyl-ACP -> H2O + 9-methyl-trans-dec-2-enoyl-ACP in the cytosol. 9-methyl-3-hydroxy-decanoyl-ACP hydro-lyase (EC 4.2.1.0), no gene assigned.
- NADH + H+ + 9-methyl-trans-dec-2-enoyl-ACP -> NAD + 9-methyl-decanoyl-ACP in the cytosol. 9-methyl-trans-dec-2-enoyl-ACP:NAD+ oxidoreductase (A-specific) (EC 1.3.1.0), no gene assigned.
- Malonyl-acyl-carrierprotein- + 9-methyl-decanoyl-ACP -> CO2 + ACP + 11-methyl-3-oxo-dodecanoyl-ACP in the cytosol. 9-methyl-decanoyl-ACP:malonyl-[acyl-carrier-protein] C-acyltransferase (decarboxylating) (EC 2.3.1.0), no gene assigned.
- NADPH + H+ + 11-methyl-3-oxo-dodecanoyl-ACP -> NADP + 11-methyl-3-hydroxy-dodecanoyl-ACP in the cytosol. 11-methyl-3-oxo-dodecanoyl-ACP:NADP+ oxidoreductase (EC 1.1.1.0), no gene assigned.
- 11-methyl-3-hydroxy-dodecanoyl-ACP -> H2O + 11-methyl-trans-dodec-2-enoyl-ACP in the cytosol. 11-methyl-3-hydroxy-dodecanoyl-ACP hydro-lyase (EC 4.2.1.0), no gene assigned.
- NADH + H+ + 11-methyl-trans-dodec-2-enoyl-ACP -> NAD + 11-methyl-dodecanoyl-ACP in the cytosol. 11-methyl-trans-dodec-2-enoyl-ACP:NAD+ oxidoreductase (A-specific) (EC 1.3.1.0), no gene assigned.
- Malonyl-acyl-carrierprotein- + 11-methyl-dodecanoyl-ACP -> CO2 + ACP + 13-methyl-3-oxo-tetra-decanoyl-ACP in the cytosol. 11-methyl-dodecanoyl-ACP:malonyl-[acyl-carrier-protein] C-acyltransferase (decarboxylating) (EC 2.3.1.0), no gene assigned.
- NADPH + H+ + 13-methyl-3-oxo-tetra-decanoyl-ACP -> NADP + 13-methyl-3-hydroxy-tetra-decanoyl-ACP in the cytosol. 13-methyl-3-oxo-tetra-decanoyl-ACP:NADP+ oxidoreductase (EC 1.1.1.0), no gene assigned.
- 13-methyl-3-hydroxy-tetra-decanoyl-ACP -> H2O + 13-methyl-trans-tetra-dec-2-enoyl-ACP in the cytosol. 13-methyl-3-hydroxy-tetra-decanoyl-ACP hydro-lyase (EC 4.2.1.0), no gene assigned.
- NADPH + H+ + 4-methyl-3-oxo-hexanoyl-ACP -> NADP + 4-methyl-3-hydroxy-hexanoyl-ACP in the cytosol. 4-methyl-3-oxo-hexanoyl-ACP:NADP+ oxidoreductase (EC 1.1.1.0), no gene assigned.
- 4-methyl-3-hydroxy-hexanoyl-ACP -> H2O + 4-methyl-trans-hex-2-enoyl-ACP in the cytosol. 4-methyl-3-hydroxy-hexanoyl-ACP hydro-lyase (EC 4.2.1.0), no gene assigned.
- NADH + H+ + 4-methyl-trans-hex-2-enoyl-ACP -> NAD + 4-methyl-hexanoyl-ACP in the cytosol. 4-methyl-trans-hex-2-enoyl-ACP:NAD+ oxidoreductase (A-specific) (EC 1.3.1.0), no gene assigned.
- Malonyl-acyl-carrierprotein- + 4-methyl-hexanoyl-ACP -> CO2 + ACP + 6-methyl-3-oxo-octanoyl-ACP in the cytosol. 4-methyl-hexanoyl-ACP:malonyl-[acyl-carrier-protein] C-acyltransferase (decarboxylating) (EC 2.3.1.0), no gene assigned.
- NADPH + H+ + 6-methyl-3-oxo-octanoyl-ACP -> NADP + 6-methyl-3-hydroxy-octanoyl-ACP in the cytosol. 6-methyl-3-oxo-octanoyl-ACP:NADP+ oxidoreductase (EC 1.1.1.0), no gene assigned.
- 6-methyl-3-hydroxy-octanoyl-ACP -> H2O + 6-methyl-trans-oct-2-enoyl-ACP in the cytosol. 6-methyl-3-hydroxy-octanoyl-ACP hydro-lyase (EC 4.2.1.0), no gene assigned.
- NADH + H+ + 6-methyl-trans-oct-2-enoyl-ACP -> NAD + 6-methyl-octanoyl-ACP in the cytosol. 6-methyl-trans-oct-2-enoyl-ACP:NAD+ oxidoreductase (A-specific) (EC 1.3.1.0), no gene assigned.
- Malonyl-acyl-carrierprotein- + 6-methyl-octanoyl-ACP -> CO2 + ACP + 8-methyl-3-oxo-decanoyl-ACP in the cytosol. 6-methyl-octanoyl-ACP:malonyl-[acyl-carrier-protein] C-acyltransferase (decarboxylating) (EC 2.3.1.0), no gene assigned.
- NADPH + H+ + 8-methyl-3-oxo-decanoyl-ACP -> NADP + 8-methyl-3-hydroxy-decanoyl-ACP in the cytosol. 8-methyl-3-oxo-decanoyl-ACP:NADP+ oxidoreductase (EC 1.1.1.0), no gene assigned.
- 8-methyl-3-hydroxy-decanoyl-ACP -> H2O + 8-methyl-trans-dec-2-enoyl-ACP in the cytosol. 8-methyl-3-hydroxy-decanoyl-ACP hydro-lyase (EC 4.2.1.0), no gene assigned.
- NADH + H+ + 8-methyl-trans-dec-2-enoyl-ACP -> NAD + 8-methyl-decanoyl-ACP in the cytosol. 8-methyl-trans-dec-2-enoyl-ACP:NAD+ oxidoreductase (A-specific) (EC 1.3.1.0), no gene assigned.
- Malonyl-acyl-carrierprotein- + 8-methyl-decanoyl-ACP -> CO2 + ACP + 10-methyl-3-oxo-dodecanoyl-ACP in the cytosol. 8-methyl-decanoyl-ACP:malonyl-[acyl-carrier-protein] C-acyltransferase (decarboxylating) (EC 2.3.1.0), no gene assigned.
- NADPH + H+ + 10-methyl-3-oxo-dodecanoyl-ACP -> NADP + 10-methyl-3-hydroxy-dodecanoyl-ACP in the cytosol. 10-methyl-3-oxo-dodecanoyl-ACP:NADP+ oxidoreductase (EC 1.1.1.0), no gene assigned.
- 10-methyl-3-hydroxy-dodecanoyl-ACP -> H2O + 10-methyl-trans-dodec-2-enoyl-ACP in the cytosol. 10-methyl-3-hydroxy-dodecanoyl-ACP hydro-lyase (EC 4.2.1.0), no gene assigned.
- NADH + H+ + 10-methyl-trans-dodec-2-enoyl-ACP -> NAD + 10-methyl-dodecanoyl-ACP in the cytosol. 10-methyl-trans-dodec-2-enoyl-ACP:NAD+ oxidoreductase (A-specific) (EC 1.3.1.0), no gene assigned.
- Malonyl-acyl-carrierprotein- + 10-methyl-dodecanoyl-ACP -> CO2 + ACP + 12-methyl-3-oxo-tetra-decanoyl-ACP in the cytosol. 10-methyl-dodecanoyl-ACP:malonyl-[acyl-carrier-protein] C-acyltransferase (decarboxylating) (EC 2.3.1.0), no gene assigned.
- NADPH + H+ + 12-methyl-3-oxo-tetra-decanoyl-ACP -> NADP + 12-methyl-3-hydroxy-tetra-decanoyl-ACP in the cytosol. 12-methyl-3-oxo-tetra-decanoyl-ACP:NADP+ oxidoreductase (EC 1.1.1.0), no gene assigned.
- 12-methyl-3-hydroxy-tetra-decanoyl-ACP -> H2O + 12-methyl-trans-tetra-dec-2-enoyl-ACP in the cytosol. 12-methyl-3-hydroxy-tetra-decanoyl-ACP hydro-lyase (EC 4.2.1.0), no gene assigned.
- NADH + H+ + 12-methyl-trans-tetra-dec-2-enoyl-ACP -> NAD + 12-methyl-tetra-decanoyl-ACP in the cytosol. 12-methyl-trans-tetra-dec-2-enoyl-ACP:NAD+ oxidoreductase (A-specific) (EC 1.3.1.0), no gene assigned.
- Malonyl-acyl-carrierprotein- + 12-methyl-tetra-decanoyl-ACP -> CO2 + ACP + 14-methyl-3-oxo-hexa-decanoyl-ACP in the cytosol. 12-methyl-tetra-decanoyl-ACP:malonyl-[acyl-carrier-protein] C-acyltransferase (decarboxylating) (EC 2.3.1.0), no gene assigned.
- NADPH + H+ + 14-methyl-3-oxo-hexa-decanoyl-ACP -> NADP + 14-methyl-3-hydroxy-hexa-decanoyl-ACP in the cytosol. 14-methyl-3-oxo-hexa-decanoyl-ACP:NADP+ oxidoreductase (EC 1.1.1.0), no gene assigned.
- 14-methyl-3-hydroxy-hexa-decanoyl-ACP -> H2O + 14-methyl-trans-hexa-dec-2-enoyl-ACP in the cytosol. 14-methyl-3-hydroxy-hexa-decanoyl-ACP hydro-lyase (EC 4.2.1.0), no gene assigned.
- NADH + H+ + 14-methyl-trans-hexa-dec-2-enoyl-ACP -> NAD + 14-methyl-hexa-decanoyl-ACP in the cytosol. 14-methyl-trans-hexa-dec-2-enoyl-ACP:NAD+ oxidoreductase (A-specific) (EC 1.3.1.0), no gene assigned.
- CoA + 2 H+ + 14-methyl-hexa-decanoyl-ACP -> fa12coa + ACP in the cytosol. 14-methyl-hexa-decanoyl-ACP:[acyl-carrier-protein] transferase (EC 2.3.1.0), no gene assigned.
- NADPH + H+ + 15-methyl-3-oxo-hexa-decanoyl-ACP -> NADP + 15-methyl-3-hydroxy-hexa-decanoyl-ACP in the cytosol. 15-methyl-3-oxo-hexa-decanoyl-ACP:NADP+ oxidoreductase (EC 1.1.1.0), no gene assigned.
- 15-methyl-3-hydroxy-hexa-decanoyl-ACP -> H2O + 15-methyl-trans-hexa-dec-2-enoyl-ACP in the cytosol. 15-methyl-3-hydroxy-hexa-decanoyl-ACP hydro-lyase (EC 4.2.1.0), no gene assigned.
- NADH + H+ + 15-methyl-trans-hexa-dec-2-enoyl-ACP -> NAD + 15-methyl-hexa-decanoyl-ACP in the cytosol. 15-methyl-trans-hexa-dec-2-enoyl-ACP:NAD+ oxidoreductase (A-specific) (EC 1.3.1.0), no gene assigned.
- CoA + 2 H+ + 15-methyl-hexa-decanoyl-ACP -> fa11coa + ACP in the cytosol. 15-methyl-hexa-decanoyl-ACP:[acyl-carrier-protein] transferase (EC 2.3.1.0), no gene assigned.